One subsystem of 283165.4 (emmamglass/PATHGENN), a genome-scale metabolic model of Bartonella quintana str. Toulouse: 16 reactions and 7 genes.
The model file names no subsystems; reactions are grouped by the subsystem or pathway that their identifiers have in BiGG, VMH, KEGG or MetaCyc, so a group may be only a fragment of its pathway.
Identifiers like bub:BW23_2748 are KEGG genes, often of other species, which seem to stand in for this genome's matching genes.

1. 2-Methylbutanoyl-Coa:(Acceptor) Oxidoreductase, EC 1.3.8.1, 1.3.99.12, 1.3.99.3
   2-Methylbutyryl-CoA + A ⇌ Tiglyl-CoA + AH2  (cytosol)
   Genes: bub:BW23_2748 or fnu:FN1424

2. Unsaturated Acyl-Coa Hydratase, EC 4.2.1.17
   2-methyl-3-hydroxy-butyryl-CoA ⇌ H2O + Tiglyl-CoA  (cytosol)
   Genes: bvn:BVwin_07590 or dex:HWD60_13890

3. 2-methylpropanoyl-CoA:(acceptor) 2,3-oxidoreductase, EC 1.3.8.1, 1.3.99.-, 1.3.99.12
   Isobutyryl-CoA + A ⇌ Methacrylyl-CoA + AH2  (cytosol)
   Genes: bub:BW23_2748 or fnu:FN1424

4. (S)-3-Hydroxyisobutyryl-CoA hydro-lyase, EC 4.2.1.17
   H2O + Methacrylyl-CoA ⇌ (S)-3-Hydroxyisobutyryl-CoA  (cytosol)
   Genes: bvn:BVwin_07590 or dex:HWD60_13890

5. Isovaleryl-Coa Dehydrogenase, EC 1.3.8.4, 1.3.99.10, 1.3.99.3
   Isovaleryl-CoA + FAD ⇌ Dimethylacryloyl-CoA + FADH2  (cytosol)
   Genes: bub:BW23_2748

6. Enoyl-Coa Hydratase, 3-Hydroxyisovaleryl-Coa Forming, EC 4.2.1.17
   H2O + Dimethylacryloyl-CoA ⇌ 3-Hydroxyisovaleryl-CoA  (cytosol)
   Genes: bvn:BVwin_07590 or dex:HWD60_13890

7. (S)-Methylmalonate semialdehyde:NAD+ oxidoreductase, EC 1.2.1.3
   3-Oxo-2-methylpropanoate + H2O + NAD ⇌ Methylmalonate + NADH + 2 H+  (cytosol)
   Genes: bqu:BQ02840

8. Valine Transaminase, EC 2.6.1.42, 2.6.1.6
   2-Oxoglutarate + L-Valine ⇌ L-Glutamate + 3-Methyl-2-oxobutanoate  (cytosol)
   Genes: bqu:BQ07730

9. Isoleucine Transaminase, EC 2.6.1.42
   2-Oxoglutarate + L-Isoleucine ⇌ L-Glutamate + 3MOP  (cytosol)
   Genes: bqu:BQ07730

10. BRANCHED-CHAINAMINOTRANSFERLEU-RXN, EC 2.6.1.42, 2.6.1.6, 2.6.1.67
   2-Oxoglutarate + L-Leucine ⇌ L-Glutamate + 4MOP  (cytosol)
   Genes: bqu:BQ07730

11. 3-methyl-2-oxobutanoate dehydrogenase, 4-Methyl-2-oxopentanoate transforming, EC 1.2.4.4
   4MOP + TPP + H+ ⇌ 3-Methyl-1-hydroxybutyl-TPP + CO2  (cytosol)
   Genes: vbl:L21SP4_02476

12. rxn07433, EC 1.2.4.4
   Lipoamide + 3-Methyl-1-hydroxybutyl-TPP ⇌ S-(3-Methylbutanoyl)-dihydrolipoamide-E + TPP + H+  (cytosol)
   Genes: vbl:L21SP4_02476

13. rxn07435, EC 1.2.4.4
   2-Methyl-1-hydroxybutyl-TPP + Lipoamide ⇌ S-(2-Methylbutanoyl)-dihydrolipoamide-E + TPP + H+  (cytosol)
   Genes: vbl:L21SP4_02476

14. 3-methyl-2-oxobutanoate dehydrogenase, 3-Methyl-2-oxopentanoate transforming, EC 1.2.4.4
   TPP + H+ + 3MOP ⇌ CO2 + 2-Methyl-1-hydroxybutyl-TPP  (cytosol)
   Genes: vbl:L21SP4_02476

15. 3-methyl-2-oxobutanoate dehydrogenase, 2-Methyl-1-hydroxypropyl-ThPP transforming, EC 1.2.4.4
   2-Methyl-1-hydroxypropyl-TPP + Lipoamide ⇌ TPP + S-(2-Methylpropionyl)-dihydrolipoamide  (cytosol)
   Genes: vbl:L21SP4_02476

16. 3-methyl-2-oxobutanoate dehydrogenase, EC 1.2.4.4
   TPP + H+ + 3-Methyl-2-oxobutanoate ⇌ CO2 + 2-Methyl-1-hydroxypropyl-TPP  (cytosol)
   Genes: vbl:L21SP4_02476

Genes: vbl:L21SP4_02476, bub:BW23_2748, fnu:FN1424, bvn:BVwin_07590, dex:HWD60_13890, bqu:BQ02840, bqu:BQ07730

Subsystem: Valine, leucine and isoleucine degradation